A KEGG organism pathway
Organism: Magnetospirillum sp. ME-1 (Prokaryotes > Bacteria > Alphaproteobacteria > Magnetospirillum)
Derived from the reference map by orthology, which does not show that the pathway is active here.

## Genes
- WV31_04505: endonuclease III [K10773; EC 3.2.2.-, 4.2.99.18]
- WV31_14775: A/G-specific adenine glycosylase [K03575; EC 3.2.2.31]
- WV31_02895: DNA-formamidopyrimidine glycosylase [K10563; EC 3.2.2.23, 4.2.99.18]
- WV31_06390: DNA-3-methyladenine glycosylase [K01246; EC 3.2.2.20]
- WV31_08040: uracil-DNA glycosylase [K21929; EC 3.2.2.27]
- WV31_12015: uracil-DNA glycosylase [K21929; EC 3.2.2.27]
- WV31_06790: exodeoxyribonuclease III [K01142; EC 3.1.11.2]
- WV31_12740: exodeoxyribonuclease III [K01142; EC 3.1.11.2]
- WV31_04420: DNA polymerase I [K02335; EC 2.7.7.7]
- WV31_16125: single-stranded-DNA-specific exonuclease RecJ [K07462; EC 3.1.-.-]
- WV31_15545: DNA ligase (NAD(+)) LigA [K01972; EC 6.5.1.2]

This pathway is Base excision repair - Magnetospirillum sp. ME-1.
KEGG pathway magn03410
Class: Genetic Information Processing > Replication and repair
